One subsystem of AGORA2 Bacillus atrophaeus UCMB 5137, a genome-scale metabolic model of Bacillus atrophaeus UCMB 5137, version 2.01: 3 reactions and 10 genes.

- 6,7-dihydrobiopterin + H+ + NADH => NAD+ + 5,6,7,8-tetrahydrobiopterin in the cytosol. 6, 7-Dihydropteridine Reductase (EC 1.5.1.34), encoded by D068_RS02030 or D068_RS01090 or D068_RS08225 or AAHT65_RS17745.
- GTP + H2O => 7,8-dihydroneopterin 3-triphosphate(4-) + Formate + H+ in the cytosol. GTP Cyclohydrolase I (EC 3.5.4.16), encoded by D068_RS08975 or D068_RS11390 or (D068_RS01285 or WP_010788486.1 or WP_010787841.1 or D068_RS05485).
- 6,7-dihydrobiopterin + H+ + NADPH => NADP+ + 5,6,7,8-tetrahydrobiopterin in the cytosol. NADPH:6, 7-Dihydropteridine Oxidoreductase Ec:1.5.1.34, encoded by D068_RS02030 or D068_RS01090 or D068_RS08225 or AAHT65_RS17745.

Genes: D068_RS02030, D068_RS01090, D068_RS08225, AAHT65_RS17745, D068_RS08975, D068_RS11390, D068_RS01285, WP_010788486.1, WP_010787841.1, D068_RS05485

Subsystem: Tetrahydrobiopterin metabolism